Anaplerotic Reactions in an organism or community that the file does not name
Subsystem of SRR9220767.asm1 (Gibbons-Lab/2021_microbiome_course_data), a genome-scale metabolic model of an organism or community that the file does not name. It holds 4 reactions and 3 genes.
The model file names no subsystems; reactions are grouped by the subsystem or pathway that their identifiers have in BiGG, VMH, KEGG or MetaCyc, so a group may be only a fragment of its pathway.

- L-Malate + NAD+ => CO2 + NADH + Pyruvate in the cytosol. Malic enzyme (NAD) (EC 1.1.1.38, 1.1.1.39), encoded by k141_45_116.
- L-Malate + NADP+ => CO2 + NADPH + Pyruvate in the cytosol. Malic enzyme (NADP) (EC 1.1.1.40), encoded by k141_41_34 or k141_45_116.
- H2O + Diphosphate => H+ + 2 Phosphate in the cytosol. Inorganic diphosphatase (EC 3.6.1.1), encoded by k141_33_147.
- H2O + Inorganic triphosphate => H+ + Phosphate + Diphosphate in the cytosol. Inorganic triphosphatase (EC 3.6.1.25), encoded by k141_33_147.

Genes: k141_45_116, k141_41_34, k141_33_147